Male whole body metabolic reconstruction, Harvetta. (Digital-Metabolic-Twin-Centre/gpuGEM): Transport, extracellular (part 84 of 94)
Organism: Homo sapiens
17797 reactions and 281 genes.

- Pyridoxamine [extracellular space] ⇌ Pyridoxamine [cytosol]. Transport of Pyridoxamine via Diffusion, no gene assigned. MetaNetX MNXR103358.
- H2O [cytosol] + ATP [cytosol] + LysoPC(O-18:0) [cytosol] → Hydrogen Ion [cytosol] + ADP [cytosol] + Phosphate [cytosol] + LysoPC(O-18:0) [extracellular space]. 1-Alkyl 2-Acylglycerol 3-Phosphocholine Transport, encoded by ABCB4 or ABCA1 or ATP8B1 or ATP8B2 or ATP10A.
- "Sm (D18:1/20:0), Sphingomyelin" [cytosol] → "Sm (D18:1/20:0), Sphingomyelin" [extracellular space]. Transport of Sphingomyelin (D18:1/20:0), no gene assigned.
- PC(18:1(9Z)e/2:0) [extracellular space] → PC(18:1(9Z)e/2:0) [cytosol]. "1-Alkyl 2-Acteylglycerol 3-Phosphocholine Transport, Vescicular", no gene assigned.
- 1-Methylhistamine [cytosol] ⇌ 1-Methylhistamine [extracellular space]. Facilitated Diffusion Through Uniport Oct1 into Extracellular Space, encoded by SLC22A3.
- Ecgonine methyl ester [cytosol] ⇌ Ecgonine methyl ester [extracellular space]. "Transport of Succinic Semialdehyde, Extracellular Space", no gene assigned.
- D-Xylulose [cytosol] ⇌ D-Xylulose [extracellular space]. Assumed Passive Diffusion into Extracellular Space, no gene assigned.
- H2O [cytosol] + ATP [cytosol] + Pristanic acid [cytosol] → Hydrogen Ion [cytosol] + ADP [cytosol] + Phosphate [cytosol] + Pristanic acid [extracellular space]. Transport (ATP-Dependent) into Extracellular Space, no gene assigned.
- Cocaine [extracellular space] ⇌ Cocaine [cytosol]. Transport of Cocaine, no gene assigned.
- H2O [cytosol] + ATP [cytosol] + beta-Alanine [cytosol] → Hydrogen Ion [cytosol] + ADP [cytosol] + Phosphate [cytosol] + beta-Alanine [extracellular space]. B-Alanine Secretion via Secretory Vesicle (ATP Driven) (EC 2.3.1.65), encoded by SLC32A1.
- B-Carotene [extracellular space] ⇌ B-Carotene [cytosol]. Beta-Carotene Transport via Diffusion, no gene assigned. MetaNetX MNXR96450.
- Diglyceride [extracellular space] ⇌ Diglyceride [cytosol]. Diacylglycerol Transport, no gene assigned. MetaNetX MNXR97133.
- Keratan Sulfate Ii (Core 2-Linked) [Golgi apparatus] → Keratan Sulfate Ii (Core 2-Linked) [extracellular space]. "Keratan Sulfate Ii (Core2) Transport, Golgi to Extracellular", no gene assigned. MetaNetX MNXR100943.
- Methanol [extracellular space] ⇌ Methanol [cytosol]. Methanol Diffusion, no gene assigned. MetaNetX MNXR101464.
- D-Ribose [extracellular space] ⇌ D-Ribose [cytosol]. Ribose Transport via Diffusion, no gene assigned. MetaNetX MNXR104036.
- Thymidine [extracellular space] → Thymidine [cytosol]. Thymd Transport, encoded by SLC29A2 or SLC29A1. MetaNetX MNXR104821.
- Spermidine [cytosol] ⇌ Spermidine [extracellular space]. Active Transport, no gene assigned. MetaNetX MNXR4891.
- Carnosine [extracellular space] ⇌ Carnosine [cytosol]. Transport of Carnosine, no gene assigned.
- Formiminoglutamic acid [cytosol] ⇌ Formiminoglutamic acid [extracellular space]. Transport of N-Formimidoyl-L-Glutamate, no gene assigned.
- H2O [cytosol] + ATP [cytosol] + Lathosterol [cytosol] → Hydrogen Ion [cytosol] + ADP [cytosol] + Phosphate [cytosol] + Lathosterol [extracellular space]. "Transport of Lathosterol, Energy Dependant", no gene assigned.
- "N6,N6,N6-Trimethyl-L-lysine" [cytosol] ⇌ "N6,N6,N6-Trimethyl-L-lysine" [extracellular space]. "Transport of N6, N6, N6-Trimethyl-L-Lysine, Diffusion", no gene assigned.
- De-Fuc Form Of Pa6 (Wo Peptide Linkage) [extracellular space] ⇌ De-Fuc Form Of Pa6 (Wo Peptide Linkage) [cytosol]. "De-Fuc Form of Pa6 (W/O Peptide Linkage) Transport, Lysosome to Extracellular", no gene assigned.
- F1Alpha [extracellular space] ⇌ F1Alpha [Golgi apparatus]. "Transport of F1Alpha, Golgi Apparatus", no gene assigned.
- Sodium [cytosol] + "3a,7a,12a-Trihydroxy-5b-cholestanoic acid" [cytosol] ⇌ Sodium [extracellular space] + "3a,7a,12a-Trihydroxy-5b-cholestanoic acid" [extracellular space]. "Transport of 3Alpha, 7Alpha, 12Alpha-Trihydroxy-5Beta-Cholestanoate, Sodium Symport", no gene assigned.
- Pyridoxamine [extracellular space] ⇌ Pyridoxamine [cytosol]. Transport of Pyridoxamine via Diffusion, no gene assigned. MetaNetX MNXR103358.
- Propylene glycol [cytosol] ⇌ Propylene glycol [extracellular space]. Assumed Passive Diffusion into Extracellular Space, no gene assigned.
- D-Glucosyl-N-Acylsphingosine [Golgi apparatus] → D-Glucosyl-N-Acylsphingosine [extracellular space]. Vesicle Transport of Glucosylceramide from Golgi to Extracellular, no gene assigned.
- Sodium [extracellular space] + Choline [extracellular space] ⇌ Sodium [cytosol] + Choline [cytosol]. "Choline, Sodium Symport", encoded by SLC5A7. MetaNetX MNXR96707.
- D-Glucose [endoplasmic reticulum] → D-Glucose [extracellular space]. Glucose Transport via Membrane Vesicle, no gene assigned. MetaNetX MNXR100188.
- Heptadecanoic acid [extracellular space] ⇌ Heptadecanoic acid [cytosol]. Fatty Acid Transport via Diffusion, no gene assigned. MetaNetX MNXR100688.
- D-Ribose [extracellular space] ⇌ D-Ribose [cytosol]. Ribose Transport via Diffusion, no gene assigned. MetaNetX MNXR104036.
- Orotic acid [extracellular space] ⇌ Orotic acid [cytosol]. Postulated Transport Reaction, no gene assigned. MetaNetX MNXR102230.
- L-Glutamic acid [cytosol] + Orotic acid [extracellular space] ⇌ L-Glutamic acid [extracellular space] + Orotic acid [cytosol]. Orotate-Glutamate Antiport, encoded by SLC22A7. MetaNetX MNXR102228.
- Sodium [extracellular space] + L-Glutamic acid [extracellular space] → Sodium [cytosol] + L-Glutamic acid [cytosol]. Major Facilitator (Mfs) Tcdb:2.A.18.6.3, encoded by SLC38A3.
- H2O [cytosol] + ATP [cytosol] + L-Glutamic acid [cytosol] → Hydrogen Ion [cytosol] + ADP [cytosol] + Phosphate [cytosol] + L-Glutamic acid [extracellular space]. L-Glutamate Secretion via Secretory Vesicle (ATP Driven) (EC 3.6.3.21), encoded by SLC17A6 or SLC17A8 or SLC17A7. MetaNetX MNXR100297.
- Hydrogen sulfide [cytosol] ⇌ Hydrogen sulfide [extracellular space]. Free Diffusion, no gene assigned. MetaNetX MNXR105404.
- Glutathione [cytosol] → Glutathione [extracellular space]. Utilized Transport (EC 1.8.1.9), no gene assigned.
- Ubiquinone-1 [extracellular space] ⇌ Ubiquinone-1 [cytosol]. Transport of Q10, no gene assigned. MetaNetX MNXR97066.
- H2O + Flavin Mononucleotide → Phosphate + Riboflavin in the extracellular space. "Acid Phosphatase (FMN), Extracellular", encoded by ACP1 or ACP1 or ACP1 or ALPI.
- Riboflavin [extracellular space] ⇌ Riboflavin [cytosol]. Postulated Transport Reaction, no gene assigned. MetaNetX MNXR104033.
- alpha-Ketoisovaleric acid [cytosol] ⇌ alpha-Ketoisovaleric acid [extracellular space]. Transport of 3-Methyl-2-Oxobutanoate, no gene assigned. MetaNetX MNXR94924.
- L-Malic acid [extracellular space] ⇌ L-Malic acid [cytosol]. Transport of L-Malate, no gene assigned.
- Nicotinic acid mononucleotide [extracellular space] ⇌ Nicotinic acid mononucleotide [cytosol]. Transport of Nicotinate D-Ribonucleotide, no gene assigned.
- H2O [cytosol] + ATP [cytosol] + Lathosterol [cytosol] → Hydrogen Ion [cytosol] + ADP [cytosol] + Phosphate [cytosol] + Lathosterol [extracellular space]. "Transport of Lathosterol, Energy Dependant", no gene assigned.
- "N6,N6,N6-Trimethyl-L-lysine" [cytosol] ⇌ "N6,N6,N6-Trimethyl-L-lysine" [extracellular space]. "Transport of N6, N6, N6-Trimethyl-L-Lysine, Diffusion", no gene assigned.
- L-Acetylcarnitine [extracellular space] ⇌ L-Acetylcarnitine [cytosol]. Transport of Acetyl Carnitine, no gene assigned.
- O-Octadecanoyl-R-Carnitine [extracellular space] ⇌ O-Octadecanoyl-R-Carnitine [cytosol]. Transport of O-Octadecanoyl-R-Carnitine, no gene assigned.
- N-Acetylgalactosamine [cytosol] → N-Acetylgalactosamine [extracellular space]. N-Acetylgalactosamine Export, no gene assigned.
- De-Fuc Form Of Pa6 (Wo Peptide Linkage) [extracellular space] ⇌ De-Fuc Form Of Pa6 (Wo Peptide Linkage) [cytosol]. "De-Fuc Form of Pa6 (W/O Peptide Linkage) Transport, Lysosome to Extracellular", no gene assigned.
- "14,15-Dihete" [extracellular space] → "14,15-Dihete" [cytosol]. "Transport of 14, 15-DIHETE, Diffusion", no gene assigned.
- H2O [cytosol] + ATP [cytosol] + Trans-Delta-2-Heptadecanoic Acid [cytosol] → Hydrogen Ion [cytosol] + ADP [cytosol] + Phosphate [cytosol] + Trans-Delta-2-Heptadecanoic Acid [extracellular space]. "Transport of Trans-Delta-2-Heptadecanoic Acid, Extracellular", no gene assigned.
- N8-Acetylspermidine [cytosol] ⇌ N8-Acetylspermidine [extracellular space]. "N (8)-Acetylspermidinium Transport, Cytosol", encoded by SLC22A1.
- D-Xylulose [cytosol] ⇌ D-Xylulose [extracellular space]. Assumed Passive Diffusion into Extracellular Space, no gene assigned.
- Adenine [extracellular space] ⇌ Adenine [cytosol]. "Adenine Reversible Transport, Cytosol", encoded by SLC29A2. MetaNetX MNXR95445.
- B-Carotene [extracellular space] ⇌ B-Carotene [cytosol]. Beta-Carotene Transport via Diffusion, no gene assigned. MetaNetX MNXR96450.
- Sodium [extracellular space] + Choline [extracellular space] ⇌ Sodium [cytosol] + Choline [cytosol]. "Choline, Sodium Symport", encoded by SLC5A7. MetaNetX MNXR96707.
- Choline [extracellular space] ⇌ Choline [cytosol]. Choline Uniport, encoded by SLC22A2 or SLC22A5 or SLC22A2. MetaNetX MNXR96693.
- Diglyceride [extracellular space] ⇌ Diglyceride [cytosol]. Diacylglycerol Transport, no gene assigned. MetaNetX MNXR97133.
- D-Glucose [endoplasmic reticulum] → D-Glucose [extracellular space]. Glucose Transport via Membrane Vesicle, no gene assigned. MetaNetX MNXR100188.
- Uracil [cytosol] ⇌ Uracil [extracellular space]. Uracil Transport via Faciliated Diffusion, encoded by SLC29A2. MetaNetX MNXR105147.
- Orotic acid [extracellular space] ⇌ Orotic acid [cytosol]. Postulated Transport Reaction, no gene assigned. MetaNetX MNXR102230.
- L-Glutamic acid [cytosol] + Orotic acid [extracellular space] ⇌ L-Glutamic acid [extracellular space] + Orotic acid [cytosol]. Orotate-Glutamate Antiport, encoded by SLC22A7. MetaNetX MNXR102228.
- Sodium [extracellular space] + L-Glutamic acid [extracellular space] → Sodium [cytosol] + L-Glutamic acid [cytosol]. Major Facilitator (Mfs) Tcdb:2.A.18.6.3, encoded by SLC38A3.
- Hydrogen sulfide [cytosol] ⇌ Hydrogen sulfide [extracellular space]. Free Diffusion, no gene assigned. MetaNetX MNXR105404.
- Ubiquinone-1 [extracellular space] ⇌ Ubiquinone-1 [cytosol]. Transport of Q10, no gene assigned. MetaNetX MNXR97066.
- alpha-Ketoisovaleric acid [extracellular space] ⇌ alpha-Ketoisovaleric acid [cytosol]. Transport of 3-Methyl-2-Oxobutanoate, no gene assigned. MetaNetX MNXR94924.
- Nicotinic acid mononucleotide [extracellular space] ⇌ Nicotinic acid mononucleotide [cytosol]. Transport of Nicotinate D-Ribonucleotide, no gene assigned.
- L-Alanine [extracellular space] ⇌ L-Alanine [cytosol]. Transport of Alanine via Pat4, encoded by SLC36A4.
- Sodium [extracellular space] + Nicotinic acid [extracellular space] ⇌ Sodium [cytosol] + Nicotinic acid [cytosol]. Nicotinate Transport by Smct1, encoded by SLC5A8.
- D-Arabitol [extracellular space] ⇌ D-Arabitol [cytosol]. D-Arabitol Transport via Diffusion, no gene assigned.
- Formiminoglutamic acid [cytosol] ⇌ Formiminoglutamic acid [extracellular space]. Transport of N-Formimidoyl-L-Glutamate, no gene assigned.
- H2O [cytosol] + ATP [cytosol] + Lathosterol [cytosol] → Hydrogen Ion [cytosol] + ADP [cytosol] + Phosphate [cytosol] + Lathosterol [extracellular space]. "Transport of Lathosterol, Energy Dependant", no gene assigned.
- L-Homocystine [cytosol] ⇌ L-Homocystine [extracellular space]. Transport of Homocystine, no gene assigned.
- N-Acetylgalactosamine [cytosol] → N-Acetylgalactosamine [extracellular space]. N-Acetylgalactosamine Export, no gene assigned.
- De-Fuc Form Of Pa6 (Wo Peptide Linkage) [extracellular space] ⇌ De-Fuc Form Of Pa6 (Wo Peptide Linkage) [cytosol]. "De-Fuc Form of Pa6 (W/O Peptide Linkage) Transport, Lysosome to Extracellular", no gene assigned.
- Pyridoxamine [extracellular space] ⇌ Pyridoxamine [cytosol]. Transport of Pyridoxamine via Diffusion, no gene assigned. MetaNetX MNXR103358.
- Propylene glycol [cytosol] ⇌ Propylene glycol [extracellular space]. Assumed Passive Diffusion into Extracellular Space, no gene assigned.
- Acetyl-CoA [cytosol] ⇌ Acetyl-CoA [Golgi apparatus]. Acetyl Coenzyme A Transport, encoded by SLC33A1. MetaNetX MNXR95223.
- Adenine [extracellular space] ⇌ Adenine [cytosol]. "Adenine Reversible Transport, Cytosol", encoded by SLC29A2. MetaNetX MNXR95445.
- Sodium [extracellular space] + Choline [extracellular space] ⇌ Sodium [cytosol] + Choline [cytosol]. "Choline, Sodium Symport", encoded by SLC5A7. MetaNetX MNXR96707.
- Hydrogen cyanide [extracellular space] ⇌ Hydrogen cyanide [cytosol]. Transport of Cyanide via Diffusion, no gene assigned. MetaNetX MNXR96957.
- 9-O-Acetylated Gd3 [cytosol] ⇌ 9-O-Acetylated Gd3 [extracellular space]. Transport of 9-O-Acetylated Gd3, no gene assigned. MetaNetX MNXR102104.
- Oleic acid [extracellular space] ⇌ Oleic acid [cytosol]. Fatty Acid Transport via Diffusion, encoded by SLC27A5. MetaNetX MNXR69581.
- Thiocyanate [cytosol] → Thiocyanate [extracellular space]. Thiocyanate Transport via Diffusion (Cytosol to Extracellular), no gene assigned. MetaNetX MNXR104749.
- Uracil [cytosol] ⇌ Uracil [extracellular space]. Uracil Transport via Faciliated Diffusion, encoded by SLC29A2. MetaNetX MNXR105147.
- Mono(Glucosyluronic Acid)Bilirubin [extracellular space] ⇌ Mono(Glucosyluronic Acid)Bilirubin [cytosol]. Organic Anion Transporter 5 Utilized Transport, encoded by SLC22A10. MetaNetX MNXR96257.
- H2O + Flavin Mononucleotide → Phosphate + Riboflavin in the extracellular space. "Acid Phosphatase (FMN), Extracellular", encoded by ACP1 or ACP1 or ACP1 or ALPI.
- Riboflavin [extracellular space] ⇌ Riboflavin [cytosol]. Postulated Transport Reaction, no gene assigned. MetaNetX MNXR104033.
- Nicotinic acid mononucleotide [extracellular space] ⇌ Nicotinic acid mononucleotide [cytosol]. Transport of Nicotinate D-Ribonucleotide, no gene assigned.
- Sodium [extracellular space] + Nicotinic acid [extracellular space] ⇌ Sodium [cytosol] + Nicotinic acid [cytosol]. Nicotinate Transport by Smct1, encoded by SLC5A8.
- 5(S)-Hydroperoxyeicosatetraenoic acid [cytosol] ⇌ 5(S)-Hydroperoxyeicosatetraenoic acid [extracellular space]. "Transport of 5(S)-HPETE, Diffusion", no gene assigned.
- 2-Hydroxyadipic Acid [cytosol] ⇌ 2-Hydroxyadipic Acid [extracellular space]. Secretion of 2-Hydroxyadipic Acid, no gene assigned.
- Sodium [cytosol] + Biliverdin [cytosol] ⇌ Sodium [extracellular space] + Biliverdin [extracellular space]. Transport of Biliverdin, no gene assigned.
- "N6,N6,N6-Trimethyl-L-lysine" [cytosol] ⇌ "N6,N6,N6-Trimethyl-L-lysine" [extracellular space]. "Transport of N6, N6, N6-Trimethyl-L-Lysine, Diffusion", no gene assigned.
- L-Homocystine [cytosol] ⇌ L-Homocystine [extracellular space]. Transport of Homocystine, no gene assigned.
- De-Fuc Form Of Pa6 (Wo Peptide Linkage) [extracellular space] ⇌ De-Fuc Form Of Pa6 (Wo Peptide Linkage) [cytosol]. "De-Fuc Form of Pa6 (W/O Peptide Linkage) Transport, Lysosome to Extracellular", no gene assigned.
- Pyridoxamine [extracellular space] ⇌ Pyridoxamine [cytosol]. Transport of Pyridoxamine via Diffusion, no gene assigned. MetaNetX MNXR103358.
- 2-Hydroxy-3-Methyl-Valerate [cytosol] ⇌ 2-Hydroxy-3-Methyl-Valerate [extracellular space]. Transport of 2-Hydroxy-3-Methyl-Valerate, no gene assigned.
- H2O [cytosol] + ATP [cytosol] + 5-S-Glutathionyl-L-Dopa [cytosol] → Hydrogen Ion [cytosol] + ADP [cytosol] + Phosphate [cytosol] + 5-S-Glutathionyl-L-Dopa [extracellular space]. Transport of 5-S-Glutathionyl-L-Dopa, encoded by RALBP1 or ABCC1.
- Adenine [extracellular space] ⇌ Adenine [cytosol]. "Adenine Reversible Transport, Cytosol", encoded by SLC29A2. MetaNetX MNXR95445.
- Sodium [extracellular space] + Choline [extracellular space] ⇌ Sodium [cytosol] + Choline [cytosol]. "Choline, Sodium Symport", encoded by SLC5A7. MetaNetX MNXR96707.
- Deoxycytidine [extracellular space] ⇌ Deoxycytidine [cytosol]. Deoxycytidine Transport via Diffusion, encoded by SLC29A2. MetaNetX MNXR97208.
- Alpha-Linolenic acid [extracellular space] ⇌ Alpha-Linolenic acid [cytosol]. Fatty Acid Transport via Diffusion, encoded by SLC27A5. MetaNetX MNXR101110.
- Vitamin K1 [cytosol] → Vitamin K1 [extracellular space]. Transport of Vitamin K into Lymph, no gene assigned. MetaNetX MNXR105205.
- 2 Sodium [extracellular space] + Thymidine [extracellular space] → 2 Sodium [cytosol] + Thymidine [cytosol]. Thymidine Transport (1:2 Na/Thymd Symport), encoded by SLC28A3.
- Sodium [extracellular space] + Nicotinic acid [extracellular space] ⇌ Sodium [cytosol] + Nicotinic acid [cytosol]. Nicotinate Transport by Smct1, encoded by SLC5A8.
- NADH + CO2 + Ammonia + "5,10-Methylene-THF" → NAD + Glycine + Tetrahydrofolic acid in the mitochondrion. Glycine Synthase (Ec 2.1.2.10), encoded by AMT.
- 2-Hydroxyadipic Acid [cytosol] ⇌ 2-Hydroxyadipic Acid [extracellular space]. Secretion of 2-Hydroxyadipic Acid, no gene assigned.
- Sodium [cytosol] + Biliverdin [cytosol] ⇌ Sodium [extracellular space] + Biliverdin [extracellular space]. Transport of Biliverdin, no gene assigned.
- 6-Keto-prostaglandin F1a [endoplasmic reticulum] ⇌ 6-Keto-prostaglandin F1a [cytosol]. "Transport of 6-Oxo-Prostaglandin F1Alpha, Intracellular", no gene assigned.
- L-Homocystine [cytosol] ⇌ L-Homocystine [extracellular space]. Transport of Homocystine, no gene assigned.
- H2O [cytosol] + ATP [cytosol] + Protoporphyrin IX [cytosol] → Hydrogen Ion [cytosol] + ADP [cytosol] + Phosphate [cytosol] + Protoporphyrin IX [extracellular space]. Transport by ABCg2 into Extracellular Space, encoded by ABCG2.
- H2O [compartment l] + ATP [compartment l] + Sphingomyelin [extracellular space] → Phosphate [compartment l] + Hydrogen Ion [compartment l] + Sphingomyelin [compartment l] + ADP [compartment l]. Endocytosis of Sphingomyelin, no gene assigned.
- H2O [cytosol] + Folinic acid [extracellular space] ⇌ H2O [extracellular space] + Folinic acid [cytosol]. 5-Formyltetrahydrofolate Transport via Anion Exchange, encoded by SLC19A1 or SLC19A1.
- Glycerol [extracellular space] ⇌ Glycerol [cytosol]. Difussion of Glycerol Accross the Brush Border Membrane, no gene assigned.
- 5'-Methylthioadenosine [cytosol] ⇌ 5'-Methylthioadenosine [extracellular space]. Transport of 5-S-Methyl-5-Thioadenosine, no gene assigned. MetaNetX MNXR95087.
- L-Malic acid [extracellular space] ⇌ L-Malic acid [cytosol]. Transport of L-Malate, no gene assigned.
- L-Kynurenine [extracellular space] ⇌ L-Kynurenine [cytosol]. Transport of L-Kynurenine, encoded by SLC43A1 or SLC43A2.
- Xanthosine [extracellular space] ⇌ Xanthosine [cytosol]. Transport of Xanthosine, no gene assigned.
- Dihydrothymine [cytosol] ⇌ Dihydrothymine [extracellular space]. "Transport of 5, 6-Dihydrothymine, Diffusion", no gene assigned.
- Sodium [cytosol] + N-Acetyl-L-methionine [cytosol] ⇌ Sodium [extracellular space] + N-Acetyl-L-methionine [extracellular space]. "Transport of N-Acetylmethionine, Extracellular", encoded by SLC13A3.
- 5-HETE [cytosol] ⇌ 5-HETE [extracellular space]. "Transport of 5(S)-HETE, Diffusion", no gene assigned.
- Anandamide [cytosol] ⇌ Anandamide [extracellular space]. "Transport of Anandamide, Diffusion", no gene assigned.
- Glycylproline [cytosol] ⇌ Glycylproline [extracellular space]. Transport of Glycylproline, no gene assigned.
- Guanine [extracellular space] ⇌ Guanine [cytosol]. Transport of Guanine, encoded by SLC29A2. MetaNetX MNXR100465.
- (R)-Salsolinol [cytosol] ⇌ (R)-Salsolinol [extracellular space]. Facilitated Diffusion Through Uniport Oct2 into Extracellular Space, encoded by SLC22A2.
- Homocysteine Thiolactone [cytosol] ⇌ Homocysteine Thiolactone [extracellular space]. Transport of HomocysteineThiolactone, no gene assigned.
- "Fructose 1,6-bisphosphate" [cytosol] ⇌ "Fructose 1,6-bisphosphate" [extracellular space]. Transport to Extracellular Space, no gene assigned.
- "3,4-Dihydroxymandelic acid" [cytosol] ⇌ "3,4-Dihydroxymandelic acid" [bcK]. 3, 4-Dihydroxymandelate Transport, Cytosol (Kidney), encoded by SLC22A8 or SLC22A6.
- "3,4-Dihydroxybenzeneacetic acid" [cytosol] ⇌ "3,4-Dihydroxybenzeneacetic acid" [bcK]. (3, 4-Dihydroxyphenyl)Acetate (Dopac) Transport, Cytosol (Kidney), encoded by SLC22A8 or SLC22A6.
- H2O [cytosol] + ATP [cytosol] + 5-alpha-Dihydrotestosterone glucuronide [cytosol] → Hydrogen Ion [cytosol] + ADP [cytosol] + Phosphate [cytosol] + 5-alpha-Dihydrotestosterone glucuronide [bcK]. Glucuronidated Compound Transport (Kidney), encoded by ABCC1.
- H2O [cytosol] + ATP [cytosol] + 7-Ketolithocholate [cytosol] → Hydrogen Ion [cytosol] + ADP [cytosol] + Phosphate [cytosol] + 7-Ketolithocholate [bcK]. Transport of 7-Ketolithocholate, Active Transport (Kidney), encoded by ABCB11 or ABCC3 or ABCC11.
- Sodium [bcK] + Adenosine [bcK] → Sodium [cytosol] + Adenosine [cytosol]. Adenosine Transport (Na/Adn Symport) (Kidney), encoded by SLC28A1 or SLC28A1 or SLC28A3 or SLC28A2.
- H2O [cytosol] + ATP [cytosol] + Androsterone glucuronide [cytosol] → Hydrogen Ion [cytosol] + ADP [cytosol] + Phosphate [cytosol] + Androsterone glucuronide [bcK]. Glucuronidated Compound Transport (Kidney), encoded by ABCC1.
- H2O [cytosol] + ATP [cytosol] + 2 Sodium [bcK] + Ascorbic acid [bcK] → Hydrogen Ion [cytosol] + ADP [cytosol] + Phosphate [cytosol] + 2 Sodium [cytosol] + Ascorbic acid [cytosol]. Transport of L-Ascorbate by Svct1 Or Svct2 Transporter (Kidney), encoded by SLC23A1 or SLC23A2.
- H2O [cytosol] + ATP [cytosol] + Bilirubin diglucuronide [cytosol] → Hydrogen Ion [cytosol] + ADP [cytosol] + Phosphate [cytosol] + Bilirubin diglucuronide [bcK]. Bilirubin Beta-Diglucuronide Transport Mdr (Kidney), encoded by ABCC1 or ABCC2 or ABCC3.
- H2O [cytosol] + ATP [cytosol] + Lithocholic acid [cytosol] → Hydrogen Ion [cytosol] + ADP [cytosol] + Phosphate [cytosol] + Lithocholic acid [bcK]. Transport of Lithocholate, Active Transport (Kidney), encoded by ABCB11 or ABCC3 or ABCC11.
- H2O [cytosol] + ATP [cytosol] + Deoxycholic acid [cytosol] → Hydrogen Ion [cytosol] + ADP [cytosol] + Phosphate [cytosol] + Deoxycholic acid [bcK]. Transport of Deoxycholate (Kidney), encoded by ABCB11 or ABCC3 or ABCC11.
- H2O [cytosol] + ATP [cytosol] + Taurodeoxycholic acid [cytosol] → Hydrogen Ion [cytosol] + ADP [cytosol] + Phosphate [cytosol] + Taurodeoxycholic acid [bcK]. Transport of Taurodeoxycholate (Kidney), encoded by ABCB11 or ABCC3 or ABCC11.
- H2O [cytosol] + ATP [cytosol] + Coproporphyrin III [cytosol] → Hydrogen Ion [cytosol] + ADP [cytosol] + Phosphate [cytosol] + Coproporphyrin III [bcK]. Transport by OATP1B Carriers into Extracellular SpaceTransport by Atb Binding Cassette Transporter ABCc2 into Extracellular SpacePassive Diffusion into Extracellular Space (Kidney), encoded by SLCO1B1 or SLCO1B3 or SLCO2B1.
- H2O [cytosol] + ATP [cytosol] + "Cholic acid-24glucuronide, CA-24G" [cytosol] → Hydrogen Ion [cytosol] + ADP [cytosol] + Phosphate [cytosol] + "Cholic acid-24glucuronide, CA-24G" [bcK]. CA24Gte (Kidney), encoded by ABCC3 or ABCC3 or ABCC3 or ABCC2 or ABCG2.
- H2O [cytosol] + ATP [cytosol] + Cyclic AMP [cytosol] → Hydrogen Ion [cytosol] + ADP [cytosol] + Phosphate [cytosol] + Cyclic AMP [bcK]. cAMP Transport (ATP-Dependent) (Kidney), encoded by ABCC4 or ABCC5 or ABCC5 or ABCC11.
- H2O [cytosol] + ATP [cytosol] + "Chenodeoxycholic acid-24glucuronide, CDCA-24G" [cytosol] → Hydrogen Ion [cytosol] + ADP [cytosol] + Phosphate [cytosol] + "Chenodeoxycholic acid-24glucuronide, CDCA-24G" [bcK]. CDCA24Gte (Kidney), encoded by ABCC3 or ABCB11 or ABCC3 or ABCC3 or ABCC2 or ABCG2.
- H2O [cytosol] + ATP [cytosol] + "Chenodeoxycholic acid-3glucuronide, CDCA-3G" [cytosol] → Hydrogen Ion [cytosol] + ADP [cytosol] + Phosphate [cytosol] + "Chenodeoxycholic acid-3glucuronide, CDCA-3G" [bcK]. CDCA3Gte (Kidney), encoded by ABCC3 or ABCB11 or ABCC3 or ABCC3 or ABCC2 or ABCG2.
- H2O [cytosol] + ATP [cytosol] + "Cholestane-3,7,12,24,25-pentol" [cytosol] → Hydrogen Ion [cytosol] + ADP [cytosol] + Phosphate [cytosol] + "Cholestane-3,7,12,24,25-pentol" [bcK]. Transport of 5Beta-Cholestane-3Alpha, 7Alpha, 12Alpha, 24S, 25-Pentol, Active Transport (Kidney), encoded by ABCB11 or ABCC3 or ABCC11.
- H2O [cytosol] + ATP [cytosol] + 11-Dehydrothromboxane B2 [cytosol] → Hydrogen Ion [cytosol] + ADP [cytosol] + Phosphate [cytosol] + 11-Dehydrothromboxane B2 [bcK]. Transport (ATP-Dependent) into Extracellular Space (Kidney), encoded by ABCC4 or ABCC1.
- H2O [cytosol] + ATP [cytosol] + 15(S)-Hydroxyeicosatrienoic acid [bcK] → Hydrogen Ion [cytosol] + ADP [cytosol] + Phosphate [cytosol] + 15(S)-Hydroxyeicosatrienoic acid [cytosol]. Transport of 15-Hydroxy- (8Z, 11Z, 13E)-Eicosatrienoate, Active (Kidney), encoded by SLC27A1 or SLC27A2 or SLC27A3 or SLC27A4 or SLC27A5 or SLC27A6.
- H2O [cytosol] + ATP [cytosol] + 15(S)-Hydroxyeicosatrienoic acid [cytosol] → Hydrogen Ion [cytosol] + ADP [cytosol] + Phosphate [cytosol] + 15(S)-Hydroxyeicosatrienoic acid [extracellular space]. "Transport of 15-Hydroxy- (8Z, 11Z, 13E)-Eicosatrienoate, Active Transport", no gene assigned.
- H2O [cytosol] + ATP [cytosol] + 15(S)-Hydroxyeicosatrienoic acid [extracellular space] → Hydrogen Ion [cytosol] + ADP [cytosol] + Phosphate [cytosol] + 15(S)-Hydroxyeicosatrienoic acid [cytosol]. "Transport of 15-Hydroxy- (8Z, 11Z, 13E)-Eicosatrienoate, Active", encoded by SLC27A1 or SLC27A2 or SLC27A3 or SLC27A4 or SLC27A5 or SLC27A6.
- H2O [cytosol] + ATP [cytosol] + 15-Deoxy-Prostaglandin J2 [cytosol] → Hydrogen Ion [cytosol] + ADP [cytosol] + Phosphate [cytosol] + 15-Deoxy-Prostaglandin J2 [bcK]. Transport (ATP-Dependent) into Extracellular Space (Kidney), encoded by ABCC4 or ABCC1.
- H2O [cytosol] + ATP [cytosol] + 5-S-Glutathionyl-Dopamine [cytosol] → Hydrogen Ion [cytosol] + ADP [cytosol] + Phosphate [cytosol] + 5-S-Glutathionyl-Dopamine [bcK]. Transport of 5-S-Glutathionyl-Dopamine (Kidney), encoded by RALBP1 or ABCC1.
- H2O [cytosol] + ATP [cytosol] + 5-S-Glutathionyl-L-Dopa [cytosol] → Hydrogen Ion [cytosol] + ADP [cytosol] + Phosphate [cytosol] + 5-S-Glutathionyl-L-Dopa [bcK]. Transport of 5-S-Glutathionyl-L-Dopa (Kidney), encoded by RALBP1 or ABCC1.
- 5-Methoxytryptophol [cytosol] ⇌ 5-Methoxytryptophol [bcK]. 5-Methoxytryptophol Transport, Cytosol (Kidney), encoded by SLC22A8 or SLC22A6.
- H2O [cytosol] + ATP [cytosol] + "(+-)-5-Hydroxy-6E,8Z,11Z,14Z,17Z-Eicosapentaenoic Acid" [cytosol] → Hydrogen Ion [cytosol] + ADP [cytosol] + Phosphate [cytosol] + "(+-)-5-Hydroxy-6E,8Z,11Z,14Z,17Z-Eicosapentaenoic Acid" [bcK]. Transport (ATP-Dependent) into Extracellular Space (Kidney), encoded by ABCC4 or ABCC1.
- H2O [cytosol] + ATP [cytosol] + "5,15-Dihydroxyeicosatetraenoic Acid" [cytosol] → Hydrogen Ion [cytosol] + ADP [cytosol] + Phosphate [cytosol] + "5,15-Dihydroxyeicosatetraenoic Acid" [bcK]. Transport (ATP-Dependent) into Extracellular Space (Kidney), encoded by ABCC4 or ABCC1.
- H2O [cytosol] + ATP [cytosol] + Cyclic GMP [cytosol] → Hydrogen Ion [cytosol] + ADP [cytosol] + Phosphate [cytosol] + Cyclic GMP [bcK]. cGMP Transport (ATP-Dependent) (Kidney), encoded by ABCC4 or ABCC5 or ABCC5 or ABCC11.
- Sodium [bcK] + Cytidine [bcK] → Sodium [cytosol] + Cytidine [cytosol]. Cytidine Transport in via Sodium Symport (Kidney), encoded by SLC28A1 or SLC28A1 or SLC28A3.
- H2O [cytosol] + ATP [cytosol] + "Deoxycholic acid-24glucuronide, CDA-24G" [cytosol] → Hydrogen Ion [cytosol] + ADP [cytosol] + Phosphate [cytosol] + "Deoxycholic acid-24glucuronide, CDA-24G" [bcK]. DCA24Gte (Kidney), encoded by ABCC3 or ABCB11 or ABCC3 or ABCC3 or ABCC2 or ABCG2.
- H2O [cytosol] + ATP [cytosol] + Deoxycholic acid 3-glucuronide [cytosol] → Hydrogen Ion [cytosol] + ADP [cytosol] + Phosphate [cytosol] + Deoxycholic acid 3-glucuronide [bcK]. DCA3Gte (Kidney), encoded by ABCC3 or ABCB11 or ABCC3 or ABCC3 or ABCC2 or ABCG2.
- Dodecanoic acid [cytosol] ⇌ Dodecanoic acid [bcK]. Transport of Laurate into Extracellular Space (Kidney), encoded by SLC27A2.
- H2O [cytosol] + ATP [cytosol] + "3a,7a-Dihydroxycoprostanic acid" [cytosol] → Hydrogen Ion [cytosol] + ADP [cytosol] + Phosphate [cytosol] + "3a,7a-Dihydroxycoprostanic acid" [bcK]. Transport of 3Alpha, 7Alpha-Dihydroxy-5Beta-Cholestanate, Active Transport (Kidney), encoded by ABCB11 or ABCC3 or ABCC11.
- H2O [cytosol] + ATP [cytosol] + Digalactosylceramidesulfate [cytosol] → Hydrogen Ion [cytosol] + ADP [cytosol] + Phosphate [cytosol] + Digalactosylceramidesulfate [bcK]. Extracellular Transport of Digalactosylceramidesulfate, Active Transport (Kidney), encoded by ABCB1 or ABCC1.
- H2O [cytosol] + ATP [cytosol] + Dopamine-3-O-Glucuronide [cytosol] → Hydrogen Ion [cytosol] + ADP [cytosol] + Phosphate [cytosol] + Dopamine-3-O-Glucuronide [bcK]. Dopamine 3-O-Glucuronide Transport (Kidney), encoded by ABCC1.
- H2O [cytosol] + ATP [cytosol] + Dopamine glucuronide [cytosol] → Hydrogen Ion [cytosol] + ADP [cytosol] + Phosphate [cytosol] + Dopamine glucuronide [bcK]. Dopamine 4-O-Glucuronide Transport (Kidney), encoded by ABCC1.
- H2O [cytosol] + ATP [cytosol] + Estriol-16-Glucuronide [cytosol] → Hydrogen Ion [cytosol] + ADP [cytosol] + Phosphate [cytosol] + Estriol-16-Glucuronide [bcK]. Glucuronidated Compound Transport (Kidney), encoded by ABCC1.
- H2O [cytosol] + ATP [cytosol] + Estrone glucuronide [cytosol] → Hydrogen Ion [cytosol] + ADP [cytosol] + Phosphate [cytosol] + Estrone glucuronide [bcK]. ABC TransporterGlucuronidated Compound Transport (Kidney), encoded by ABCC3 or ABCC3 or ABCC3.
- Sodium [cytosol] + Oleic acid [cytosol] ⇌ Sodium [bcK] + Oleic acid [bcK]. Fatty Acid Electroneutral Transport (Kidney), encoded by SLC27A1 or SLC27A1.
- ATP [cytosol] + CoA [cytosol] + Oleic acid [bcK] → AMP [cytosol] + Pyrophosphate [cytosol] + Oleoyl-CoA [cytosol]. Uptake of Octadecenoate (Kidney), encoded by SLC27A4.
- H2O [cytosol] + ATP [cytosol] + 2 Sodium [bcK] + D-Galactose [bcK] → Hydrogen Ion [cytosol] + ADP [cytosol] + Phosphate [cytosol] + 2 Sodium [cytosol] + D-Galactose [cytosol]. Transport of D-Galactose from Extracellular Space to Cytosol of Mucosal Cells in Small Intestine (Kidney), encoded by SLC5A1.
- Sodium [bcK] + Guanosine [bcK] → Sodium [cytosol] + Guanosine [cytosol]. Guanosine Transport in via Sodium Symport (Kidney), encoded by SLC28A2 or SLC28A3.
- H2O [bcK] ⇌ H2O [cytosol]. H2O Endoplasmic Reticulum TransportH2O Transport, Golgi ApparatusH2O Transport, LysosomalH2O Transport, MitochondrialH2O Transport, NuclearH2O Transport, PeroxisomalH2O Transport via Diffusion (Kidney), no gene assigned.
- H2O [cytosol] + ATP [cytosol] + "Hyocholic acid-24glucuronide, HCA-24G" [cytosol] → Hydrogen Ion [cytosol] + ADP [cytosol] + Phosphate [cytosol] + "Hyocholic acid-24glucuronide, HCA-24G" [bcK]. HCA24Gte (Kidney), encoded by ABCC3 or ABCB11 or ABCC3 or ABCC3 or ABCC2 or ABCG2.
- H2O [cytosol] + ATP [cytosol] + "Hyocholic acid-6glucuronide, HCA-6G" [cytosol] → Hydrogen Ion [cytosol] + ADP [cytosol] + Phosphate [cytosol] + "Hyocholic acid-6glucuronide, HCA-6G" [bcK]. HCA6Gte (Kidney), encoded by ABCC3 or ABCB11 or ABCC3 or ABCC3 or ABCC2 or ABCG2.
- Sodium [bcK] + Trans-Hexadec-2-Enoyl Carnitine [bcK] → Sodium [cytosol] + Trans-Hexadec-2-Enoyl Carnitine [cytosol]. Uptake via Octn2 Transporter into Extracellular Space (Kidney), encoded by SLC22A5 or SLC1A5.
- Trans-Hexadec-2-Enoyl Carnitine [cytosol] ⇌ Trans-Hexadec-2-Enoyl Carnitine [extracellular space]. Passive Diffusion into Extracellular Space, encoded by SLC22A5 or SLC1A5.
- Sodium [extracellular space] + Trans-Hexadec-2-Enoyl Carnitine [extracellular space] → Sodium [cytosol] + Trans-Hexadec-2-Enoyl Carnitine [cytosol]. Uptake via Octn2 Transporter into Extracellular Space, encoded by SLC22A5 or SLC1A5.
- 2 Sodium [bcK] + D-Galactose [bcK] → 2 Sodium [cytosol] + D-Galactose [cytosol]. HMR_8877 (Kidney), encoded by SLC5A1.
- D-Serine [bcK] → D-Serine [cytosol]. HMR_9191 (Kidney), encoded by SLC7A10 or SLC3A2.
- Sodium [bcK] + Inosine [bcK] → Sodium [cytosol] + Inosine [cytosol]. Transport of Inosine via Sodium Symport (Kidney), encoded by SLC28A2 or SLC28A3.
- H2O [cytosol] + ATP [cytosol] + "Lithocholic acid-24glucuronide, CDCA-24G" [cytosol] → Hydrogen Ion [cytosol] + ADP [cytosol] + Phosphate [cytosol] + "Lithocholic acid-24glucuronide, CDCA-24G" [bcK]. LCA24Gte (Kidney), encoded by ABCC3 or ABCB11 or ABCC3 or ABCC3 or ABCC2 or ABCG2.
- H2O [cytosol] + ATP [cytosol] + "Lithocholic acid-3glucuronide, CDCA-3G" [cytosol] → Hydrogen Ion [cytosol] + ADP [cytosol] + Phosphate [cytosol] + "Lithocholic acid-3glucuronide, CDCA-3G" [bcK]. LCA3Gte (Kidney), encoded by ABCC3 or ABCB11 or ABCC3 or ABCC3 or ABCC2 or ABCG2.
- Sodium [bcK] ⇌ Sodium [cytosol]. Sodium Transport (Uniport)Sodium Proton Antiporter (H:Na Is 1:1)Sodium/Ammonium Proton AntiporterSodium Transport via Diffusion (Perioxisome)Sodium Proton Antiporter (H:Na Is 1:1) (Kidney), encoded by SLC5A3 or SLC5A1 or SLC5A5.
- H2O [cytosol] + ATP [cytosol] + Phosphatidylcholine [cytosol] → Hydrogen Ion [cytosol] + ADP [cytosol] + Phosphate [cytosol] + Phosphatidylcholine [bcK]. Phosphatidylcholine Transporter (Kidney), encoded by ABCB4 or ABCB4 or ABCB4 or ABCA1.
- H2O [cytosol] + ATP [cytosol] + Heme [cytosol] → Hydrogen Ion [cytosol] + ADP [cytosol] + Phosphate [cytosol] + Heme [bcK]. Heme Transport by ABCg2 (Kidney), encoded by ABCG2.
- Heme [cytosol] → Heme [bcK]. Release of Heme into the Blood (Kidney), encoded by SLC46A1 or FLVCR1.
- H2O [cytosol] + ATP [cytosol] + Protoporphyrin IX [cytosol] → Hydrogen Ion [cytosol] + ADP [cytosol] + Phosphate [cytosol] + Protoporphyrin IX [bcK]. Transport by ABCg2 into Extracellular Space (Kidney), encoded by ABCG2.
- H2O [cytosol] + ATP [cytosol] + Riboflavin [bcK] → Hydrogen Ion [cytosol] + ADP [cytosol] + Phosphate [cytosol] + Riboflavin [cytosol]. Riboflavin Transport (ATP Dependent) (Kidney), encoded by SLC52A3.
- Riboflavin [extracellular space] ⇌ Riboflavin [cytosol]. Postulated Transport Reaction, no gene assigned. MetaNetX MNXR104033.
- H2O [cytosol] + ATP [cytosol] + Riboflavin [cytosol] → Hydrogen Ion [cytosol] + ADP [cytosol] + Phosphate [cytosol] + Riboflavin [extracellular space]. Secretion of Riboflavin, encoded by SLC52A2 or SLC52A1.
- H2O [cytosol] + ATP [cytosol] + Riboflavin [extracellular space] → Hydrogen Ion [cytosol] + ADP [cytosol] + Phosphate [cytosol] + Riboflavin [cytosol]. Riboflavin Transport (ATP Dependent), encoded by SLC52A3. MetaNetX MNXR104031.
- ATP [cytosol] + CoA [cytosol] + R Total 2 Position [bcK] → AMP [cytosol] + Pyrophosphate [cytosol] + R Total 2 Coenzyme A [cytosol]. Uptake of Rtotal2 (Kidney), encoded by SLC27A4.
- ATP [cytosol] + CoA [cytosol] + R Total [bcK] → AMP [cytosol] + Pyrophosphate [cytosol] + R Total Coenzyme A [cytosol]. Uptake of Rtotal (Kidney), encoded by SLC27A4.
- Sodium [bcK] + Selenomethionine [bcK] → Sodium [cytosol] + Selenomethionine [cytosol]. Transport in via Sodium Symport into Extracellular Space (Kidney), encoded by SLC38A1 or SLC6A14 or SLC38A2 or SLC22A5 or (SLC6A19 and CLTRN) or (SLC6A19 and ACE2).
- H2O [cytosol] + ATP [cytosol] + "Sm (D18:0/24:1), Sphingomyelin" [cytosol] → Hydrogen Ion [cytosol] + ADP [cytosol] + Phosphate [cytosol] + "Sm (D18:0/24:1), Sphingomyelin" [bcK]. Transport of Sphingomyelin (D18:0/24:1), Active Transport (Kidney), encoded by ABCB1 or ABCC1.
- H2O [cytosol] + ATP [cytosol] + "Sm (D18:1/14:0), Sphingomyelin" [cytosol] → Hydrogen Ion [cytosol] + ADP [cytosol] + Phosphate [cytosol] + "Sm (D18:1/14:0), Sphingomyelin" [bcK]. Transport of Sphingomyelin (D18:1/14:0), Active Transport (Kidney), encoded by ABCB1 or ABCC1.
- H2O [cytosol] + ATP [cytosol] + "Sm (D18:1/15:0), Sphingomyelin" [cytosol] → Hydrogen Ion [cytosol] + ADP [cytosol] + Phosphate [cytosol] + "Sm (D18:1/15:0), Sphingomyelin" [bcK]. Transport of Sphingomyelin (D18:1/15:0), Active Transport (Kidney), encoded by ABCB1 or ABCC1.
- H2O [cytosol] + ATP [cytosol] + "Sm (D18:1/16:1), Sphingomyelin" [cytosol] → Hydrogen Ion [cytosol] + ADP [cytosol] + Phosphate [cytosol] + "Sm (D18:1/16:1), Sphingomyelin" [bcK]. Transport of Sphingomyelin (D18:1/16:1), Active Transport (Kidney), encoded by ABCB1 or ABCC1.
- H2O [cytosol] + ATP [cytosol] + "Sm (D18:1/16:0), Sphingomyelin" [cytosol] → Hydrogen Ion [cytosol] + ADP [cytosol] + Phosphate [cytosol] + "Sm (D18:1/16:0), Sphingomyelin" [bcK]. Transport of Sphingomyelin (D18:1/16:0), Active Transport (Kidney), encoded by ABCB1 or ABCC1.
- H2O [cytosol] + ATP [cytosol] + "Sm (D18:1/17:0), Sphingomyelin" [cytosol] → Hydrogen Ion [cytosol] + ADP [cytosol] + Phosphate [cytosol] + "Sm (D18:1/17:0), Sphingomyelin" [bcK]. Transport of Sphingomyelin (D18:1/17:0), Active (Kidney), encoded by ABCB1 or ABCC1.
- H2O [cytosol] + ATP [cytosol] + "Sm (D18:1/18:1), Sphingomyelin" [cytosol] → Hydrogen Ion [cytosol] + ADP [cytosol] + Phosphate [cytosol] + "Sm (D18:1/18:1), Sphingomyelin" [bcK]. Transport of Sphingomyelin (D18:1/18:1), Active (Kidney), encoded by ABCB1 or ABCC1.
- H2O [cytosol] + ATP [cytosol] + "Sm (D18:1/18:0), Sphingomyelin" [cytosol] → Hydrogen Ion [cytosol] + ADP [cytosol] + Phosphate [cytosol] + "Sm (D18:1/18:0), Sphingomyelin" [bcK]. Transport of Sphingomyelin (D18:1/18:0), Active (Kidney), encoded by ABCB1 or ABCC1.
- H2O [cytosol] + ATP [cytosol] + "Sm (D18:1/20:1), Sphingomyelin" [cytosol] → Hydrogen Ion [cytosol] + ADP [cytosol] + Phosphate [cytosol] + "Sm (D18:1/20:1), Sphingomyelin" [bcK]. Transport of Sphingomyelin (D18:1/20:1), Active (Kidney), encoded by ABCB1 or ABCC1.
- H2O [cytosol] + ATP [cytosol] + "Sm (D18:1/20:0), Sphingomyelin" [cytosol] → Hydrogen Ion [cytosol] + ADP [cytosol] + Phosphate [cytosol] + "Sm (D18:1/20:0), Sphingomyelin" [bcK]. Transport of Sphingomyelin (D18:1/20:0), Active (Kidney), encoded by ABCB1 or ABCC1.
- H2O [cytosol] + ATP [cytosol] + "Sm (D18:1/21:0), Sphingomyelin" [cytosol] → Hydrogen Ion [cytosol] + ADP [cytosol] + Phosphate [cytosol] + "Sm (D18:1/21:0), Sphingomyelin" [bcK]. Transport of Sphingomyelin (D18:1/21:0), Active (Kidney), encoded by ABCB1 or ABCC1.